A KEGG organism pathway
Organism: Ursus maritimus (polar bear) (Eukaryotes > Animals > Mammals > Carnivora) (part 3 of 3)
Genes are placed on KEGG's reference pathway by orthology. The organism may not use every step.

## Further reactions
- N6-(L-1,3-Dicarboxypropyl)-L-lysine <=> L-Lysine. N6-(L-1,3-Dicarboxypropyl)-L-lysine + NADP+ + H2O <=> L-Lysine + 2-Oxoglutarate + NADPH + H+ (R00716, EC 1.5.1.8). Catalysed by alpha-aminoadipic semialdehyde synthase: AASS.
- L-2-Aminoadipate <=> L-2-Aminoadipate 6-semialdehyde. L-2-Aminoadipate 6-semialdehyde + NAD+ + H2O <=> L-2-Aminoadipate + NADH + H+ (R03102, EC 1.2.1.31). Catalysed by aldehyde dehydrogenase family 7 member A1: ALDH7A1.
- L-2-Aminoadipate <=> L-2-Aminoadipate 6-semialdehyde. L-2-Aminoadipate 6-semialdehyde + NADP+ + H2O <=> L-2-Aminoadipate + NADPH + H+ (R03103, EC 1.2.1.31). Catalysed by aldehyde dehydrogenase family 7 member A1: ALDH7A1.
- Cephalosporin C <=> (7R)-7-(5-Carboxy-5-oxopentanoyl)aminocephalosporinate. Cephalosporin C + H2O + Oxygen <=> (7R)-7-(5-Carboxy-5-oxopentanoyl)aminocephalosporinate + Ammonia + Hydrogen peroxide (R07400, EC 1.4.3.3). Catalysed by D-amino-acid oxidase: DAO (103678301).
- S-Adenosyl-L-methionine <=> S-Adenosylmethioninamine. S-Adenosyl-L-methionine + H+ <=> S-Adenosylmethioninamine + CO2 (R00178, EC 4.1.1.50). Catalysed by S-adenosylmethionine decarboxylase: AMD1 (103676997).
- L-Arginine <=> Urea + L-Ornithine. L-Arginine + H2O <=> L-Ornithine + Urea (R00551, EC 3.5.3.1). Catalysed by arginase: ARG1 (103663412), ARG2 (103671869).
- L-Arginine <=> L-Citrulline. 2 L-Arginine + 4 Oxygen + 3 NADPH + 3 H+ <=> 2 Nitric oxide + 2 L-Citrulline + 3 NADP+ + 4 H2O (R00557, EC 1.14.13.39). Catalysed by nitric-oxide synthase, brain: NOS1 (103661304); nitric-oxide synthase, inducible: NOS2 (103667420); nitric-oxide synthase, endothelial: NOS3 (103660958).
- L-Arginine <=> Agmatine. L-Arginine <=> Agmatine + CO2 (R00566, EC 4.1.1.19). Catalysed by arginine decarboxylase: AZIN2 (103666425).
- Propanoyl-CoA <=> (S)-Methylmalonyl-CoA. ATP + Propanoyl-CoA + HCO3- <=> ADP + Orthophosphate + (S)-Methylmalonyl-CoA (R01859, EC 6.4.1.3). Catalysed by propionyl-CoA carboxylase alpha subunit: PCCA (103657568); propionyl-CoA carboxylase beta subunit: PCCB (103678842).
- Isocitrate <=> 2-Oxoglutarate. Isocitrate + NAD+ <=> 2-Oxoglutarate + CO2 + NADH + H+ (R00709, EC 1.1.1.41). Catalysed by isocitrate dehydrogenase (NAD+): 103659417, IDH3A (103660316), IDH3B (103674513), IDH3G (103679698).
- Isocitrate <=> Oxalosuccinate. Isocitrate + NADP+ <=> Oxalosuccinate + NADPH + H+ (R01899, EC 1.1.1.42). Catalysed by isocitrate dehydrogenase: IDH1 (103659809), IDH2 (103660190).
- Oxalosuccinate <=> 2-Oxoglutarate. Oxalosuccinate <=> 2-Oxoglutarate + CO2 (R00268, EC 1.1.1.42). Catalysed by isocitrate dehydrogenase: IDH1, IDH2.
- (S)-Malate <=> Fumarate. (S)-Malate <=> Fumarate + H2O (R01082, EC 4.2.1.2). Catalysed by fumarate hydratase, class II: FH (103666582).
- D-Glucose 1-phosphate <=> alpha-D-Glucose 6-phosphate (R00959, EC 5.4.2.2). Catalysed by phosphoglucomutase: PGM1 (103663061); phosphoglucomutase / phosphopentomutase: PGM2 (103672656).
- alpha-D-Glucose 6-phosphate <=> beta-D-Glucose 6-phosphate (R02739, EC 5.3.1.9). Catalysed by glucose-6-phosphate isomerase: GPI (103679636).
- beta-D-Glucose 6-phosphate <=> D-Glucono-1,5-lactone 6-phosphate. beta-D-Glucose 6-phosphate + NADP+ <=> D-Glucono-1,5-lactone 6-phosphate + NADPH + H+ (R02736, EC 1.1.1.363, 1.1.1.49). Catalysed by glucose-6-phosphate 1-dehydrogenase: G6PD (103679681); hexose-6-phosphate dehydrogenase: H6PD (103666677).
- D-Glucono-1,5-lactone 6-phosphate <=> 6-Phospho-D-gluconate. D-Glucono-1,5-lactone 6-phosphate + H2O <=> 6-Phospho-D-gluconate (R02035, EC 3.1.1.31). Catalysed by 6-phosphogluconolactonase: PGLS (103675176); hexose-6-phosphate dehydrogenase: H6PD.
- 6-Phospho-D-gluconate <=> D-Ribulose 5-phosphate. 6-Phospho-D-gluconate + NADP+ <=> D-Ribulose 5-phosphate + CO2 + NADPH + H+ (R01528, EC 1.1.1.44). Catalysed by 6-phosphogluconate dehydrogenase: PGD (121106407).
- 6-Phospho-D-gluconate <=> D-Ribulose 5-phosphate. 6-Phospho-D-gluconate + NAD+ <=> D-Ribulose 5-phosphate + CO2 + NADH + H+ (R10221, EC 1.1.1.343). Catalysed by 6-phosphogluconate dehydrogenase: PGD.
- beta-D-Glucose 6-phosphate <=> D-Glucono-1,5-lactone 6-phosphate. beta-D-Glucose 6-phosphate + NAD+ <=> D-Glucono-1,5-lactone 6-phosphate + NADH + H+ (R10907, EC 1.1.1.363). Catalysed by glucose-6-phosphate 1-dehydrogenase: G6PD.
- alpha-D-Glucose 6-phosphate <=> beta-D-Fructose 6-phosphate (R02740, EC 5.3.1.9). Catalysed by glucose-6-phosphate isomerase: GPI.
- alpha-D-Glucose 6-phosphate <=> D-Fructose 6-phosphate (R13199, EC 5.3.1.9). Catalysed by glucose-6-phosphate isomerase: GPI.
- D-Glucose 1-phosphate <=> D-Glucose 6-phosphate (R08639, EC 5.4.2.2). Catalysed by phosphoglucomutase: PGM1.
- D-Glucose 6-phosphate <=> D-Glucose. ATP + D-Glucose <=> ADP + D-Glucose 6-phosphate (R00299, EC 2.7.1.1, 2.7.1.2). Catalysed by hexokinase: HK3 (103664456), HKDC1 (103667783), HK1 (103668004), HK2 (103671429); glucokinase: GCK (103674684).
- D-Glucono-1,5-lactone <=> D-Gluconic acid. D-Glucono-1,5-lactone + H2O <=> D-Gluconic acid (R01519, EC 3.1.1.17). Catalysed by gluconolactonase: RGN (103664924).
- D-Gluconic acid <=> 6-Phospho-D-gluconate. ATP + D-Gluconic acid <=> ADP + 6-Phospho-D-gluconate (R01737, EC 2.7.1.12). Catalysed by gluconokinase: IDNK (103667622).
- D-Glucose 6-phosphate <=> D-Glucose. D-Glucose 6-phosphate + H2O <=> D-Glucose + Orthophosphate (R00303, EC 3.1.3.9). Catalysed by glucose-6-phosphatase: G6PC2 (103659532), G6PC3 (103665582), G6PC1 (103672592).
- D-Glucose 6-phosphate <=> D-Fructose 6-phosphate (R00771, EC 5.3.1.9). Catalysed by glucose-6-phosphate isomerase: GPI.
- D-Glucose 6-phosphate <=> 1D-myo-Inositol 3-phosphate (R07324, EC 5.5.1.4). Catalysed by myo-inositol-1-phosphate synthase: ISYNA1 (103675157).
- 1D-myo-Inositol 3-phosphate <=> myo-Inositol. 1D-myo-Inositol 3-phosphate + H2O <=> myo-Inositol + Orthophosphate (R01187, EC 3.1.3.25). Catalysed by myo-inositol-1(or 4)-monophosphatase: IMPA1 (103661458), IMPA2 (103673367).
- Starch <=> D-Glucose 1-phosphate. Starch + Orthophosphate <=> Amylose + D-Glucose 1-phosphate (R02111, EC 2.4.1.1). Catalysed by glycogen phosphorylase: PYGL (103678278), PYGM (103679558), PYGB (103681916); glycogen debranching enzyme: AGL (103669338).
- Starch <=> Maltose + Dextrin. Starch <=> Dextrin + Maltose (R02112, EC 3.2.1.1). Catalysed by alpha-amylase: 103669312, 103669314.
- Maltodextrin <=> Maltose. Maltodextrin + H2O <=> Maltose (R11262, EC 3.2.1.1). Catalysed by alpha-amylase: 103669312, 103669314.
- alpha,alpha-Trehalose <=> D-Glucose. alpha,alpha-Trehalose + H2O <=> 2 D-Glucose (R00010, EC 3.2.1.28). Catalysed by alpha,alpha-trehalase: TREH (103662328).
- Succinate <=> Succinyl-CoA. GTP + Succinate + CoA <=> GDP + Orthophosphate + Succinyl-CoA (R00432, EC 6.2.1.4). Catalysed by succinyl-CoA synthetase alpha subunit: SUCLG1 (103671446); succinyl-CoA synthetase beta subunit: SUCLG2 (103674287), SUCLA2 (103677595).
- Succinate <=> Succinyl-CoA. ITP + Succinate + CoA <=> IDP + Orthophosphate + Succinyl-CoA (R00727, EC 6.2.1.4). Catalysed by succinyl-CoA synthetase alpha subunit: SUCLG1; succinyl-CoA synthetase beta subunit: SUCLG2, SUCLA2.
- Succinate <=> Fumarate. Quinone + Succinate <=> Hydroquinone + Fumarate (R02164, EC 1.3.5.1). Catalysed by succinate dehydrogenase (ubiquinone) flavoprotein subunit: SDHA (103679246); succinate dehydrogenase (ubiquinone) iron-sulfur subunit: SDHB (103666614); succinate dehydrogenase (ubiquinone) cytochrome b560 subunit: SDHC (103672010).
- L-Threonine <=> Glycine. L-Threonine <=> Glycine + Acetaldehyde (R00751, EC 4.1.2.48). Catalysed by threonine aldolase: 103665966.
- L-Threonine <=> 2-Oxobutanoate. L-Threonine <=> 2-Oxobutanoate + Ammonia (R00996, EC 4.3.1.19). Catalysed by L-serine/L-threonine ammonia-lyase: SDS, SDSL.
- Fe-coproporphyrin III <=> Coproporphyrin III. Fe-coproporphyrin III + 2 H+ <=> Coproporphyrin III + Fe2+ (R11329, EC 4.99.1.9). Catalysed by protoporphyrin/coproporphyrin ferrochelatase: FECH.
- Aminofructose 6-phosphate <=> Iminoerythrose 4-phosphate. Aminofructose 6-phosphate + D-Ribose 5-phosphate <=> Iminoerythrose 4-phosphate + Sedoheptulose 7-phosphate (R06590, EC 2.2.1.1). Catalysed by transketolase: TKTL2, TKT, TKTL1.
- Cadaverine <=> 5-Aminopentanal. Cadaverine + H2O + Oxygen <=> 5-Aminopentanal + Ammonia + Hydrogen peroxide (R06740, EC 1.4.3.21). Catalysed by primary-amine oxidase: AOC2, AOC3.
- AMP <=> ADP. ADP + H2O <=> AMP + Orthophosphate (R00122, EC 3.6.1.5). Catalysed by apyrase: ENTPD1, ENTPD8, ENTPD3.
- AMP <=> ADP. ATP + AMP <=> 2 ADP (R00127, EC 2.7.4.3). Catalysed by adenylate kinase: AK5 (103662992), AK4 (103663050), AK2 (103666427), AK7 (103669594), AK1 (103670295), AK8 (103670400), 121102563; adenylate kinase: AK6 (103663608); adenylate/nucleoside-diphosphate kinase: AK9.
- AMP <=> IMP. AMP + H2O <=> IMP + Ammonia (R00181, EC 3.5.4.6). Catalysed by AMP deaminase: AMPD3 (103656395), AMPD1 (103669423), AMPD2 (103675203).
- IMP <=> 1-(5'-Phosphoribosyl)-5-formamido-4-imidazolecarboxamide. IMP + H2O <=> 1-(5'-Phosphoribosyl)-5-formamido-4-imidazolecarboxamide (R01127, EC 3.5.4.10). Catalysed by phosphoribosylaminoimidazolecarboxamide formyltransferase / IMP cyclohydrolase: ATIC (103662898).
- IMP <=> Xanthosine 5'-phosphate. IMP + NAD+ + H2O <=> Xanthosine 5'-phosphate + NADH + H+ (R01130, EC 1.1.1.205). Catalysed by IMP dehydrogenase: IMPDH2 (103674836), IMPDH1 (103676695).
- Xanthosine 5'-phosphate <=> Xanthine. Xanthosine 5'-phosphate + Diphosphate <=> Xanthine + 5-Phospho-alpha-D-ribose 1-diphosphate (R02142, EC 2.4.2.8). Catalysed by hypoxanthine phosphoribosyltransferase: 103670322, HPRT1 (103672979).
- Xanthosine 5'-phosphate <=> Xanthosine. Xanthosine 5'-phosphate + H2O <=> Xanthosine + Orthophosphate (R02719, EC 3.1.3.5). Catalysed by 5'-nucleotidase: NT5M (103658489), NT5C (103665725), NT5C1A (103666350), NT5C1B (103671709), NT5DC4 (103671866), NT5C2 (103682122); 5'-nucleotidase: NT5E (103657447).
- Xanthosine <=> Xanthine. Xanthosine + Orthophosphate <=> Xanthine + alpha-D-Ribose 1-phosphate (R02297, EC 2.4.2.1). Catalysed by purine-nucleoside phosphorylase: PNP (103656309).
- AMP <=> ADP. Nucleoside triphosphate + AMP <=> NDP + ADP (R00333, EC 2.7.4.10). Catalysed by nucleoside-triphosphate--adenylate kinase: AK3 (103663216), 103679957.
- L-Asparagine <=> L-Aspartate. L-Asparagine + H2O <=> L-Aspartate + Ammonia (R00485, EC 3.5.1.1). Catalysed by L-asparaginase / beta-aspartyl-peptidase: ASRGL1 (103678181).
- Sulfate <=> Adenylyl sulfate. ATP + Sulfate <=> Diphosphate + Adenylyl sulfate (R00529, EC 2.7.7.4). Catalysed by 3'-phosphoadenosine 5'-phosphosulfate synthase: PAPSS1 (103661723), PAPSS2 (103661997).
- L-Asparagine <=> L-Aspartate. ATP + L-Aspartate + L-Glutamine + H2O <=> AMP + Diphosphate + L-Asparagine + L-Glutamate (R00578, EC 6.3.5.4). Catalysed by asparagine synthase (glutamine-hydrolysing): ASNS (103658756).
- N-Acetylornithine <=> L-Ornithine. N-Acetylornithine + H2O <=> Acetate + L-Ornithine (R00669, EC 3.5.1.14). Catalysed by aminoacylase: 103675074.
- (S)-Lactate <=> Pyruvate. (S)-Lactate + NAD+ <=> Pyruvate + NADH + H+ (R00703, EC 1.1.1.27). Catalysed by L-lactate dehydrogenase: 103659406, LDHC (103659409), LDHA (103659410), 103660860, 103661401, LDHB (103665229), 103667684, 103676165.
- Ethanol <=> Acetaldehyde. Ethanol + NADP+ <=> Acetaldehyde + NADPH + H+ (R00746, EC 1.1.1.2). Catalysed by alcohol dehydrogenase (NADP+): AKR1A1 (103670772).
- Ethanol <=> Acetaldehyde. Ethanol + NAD+ <=> Acetaldehyde + NADH + H+ (R00754, EC 1.1.1.1). Catalysed by S-(hydroxymethyl)glutathione dehydrogenase / alcohol dehydrogenase: ADH5 (103677920); alcohol dehydrogenase 1/7: 103677925; alcohol dehydrogenase 6: 103677923.
- 5-Phosphoribosylamine <=> 5-Phospho-alpha-D-ribose 1-diphosphate. 5-Phosphoribosylamine + Diphosphate + L-Glutamate <=> L-Glutamine + 5-Phospho-alpha-D-ribose 1-diphosphate + H2O (R01072, EC 2.4.2.14). Catalysed by amidophosphoribosyltransferase: PPAT (103672749).
- L-Leucine <=> 4-Methyl-2-oxopentanoate. L-Leucine + 2-Oxoglutarate <=> 4-Methyl-2-oxopentanoate + L-Glutamate (R01090, EC 2.6.1.42). Catalysed by branched-chain amino acid aminotransferase: BCAT2, BCAT1.
- Butanoyl-CoA <=> Crotonoyl-CoA. Butanoyl-CoA + FAD <=> FADH2 + Crotonoyl-CoA (R01175, EC 1.3.3.6, 1.3.8.1, 1.3.8.7). Catalysed by acyl-CoA oxidase: ACOX1, ACOX3; butyryl-CoA dehydrogenase: ACADS (103678351); acyl-CoA dehydrogenase: ACADM (103662999); short-chain 2-methylacyl-CoA dehydrogenase: ACADSB (103657958).
- alpha-D-Glucose <=> beta-D-Glucose (R01602, EC 5.1.3.3). Catalysed by aldose 1-epimerase: GALM (103671564).
- beta-D-Glucose <=> beta-D-Glucose 6-phosphate. ATP + beta-D-Glucose <=> ADP + beta-D-Glucose 6-phosphate (R01600, EC 2.7.1.1, 2.7.1.2). Catalysed by hexokinase: HK3, HKDC1, HK1, HK2; glucokinase: GCK.
- beta-D-Glucose <=> beta-D-Glucose 6-phosphate. beta-D-Glucose + ADP <=> beta-D-Glucose 6-phosphate + AMP (R09086, EC 2.7.1.147). Catalysed by ADP-dependent glucokinase: ADPGK (103679135).
- alpha-D-Glucose <=> alpha-D-Glucose 6-phosphate. ATP + alpha-D-Glucose <=> ADP + alpha-D-Glucose 6-phosphate (R01786, EC 2.7.1.1, 2.7.1.2). Catalysed by hexokinase: HK3, HKDC1, HK1, HK2; glucokinase: GCK.
- (S)-3-Hydroxybutanoyl-CoA <=> Acetoacetyl-CoA. (S)-3-Hydroxybutanoyl-CoA + NAD+ <=> Acetoacetyl-CoA + NADH + H+ (R01975, EC 1.1.1.35). Catalysed by 3-hydroxyacyl-CoA dehydrogenase: HADH (103661727); enoyl-CoA hydratase / 3-hydroxyacyl-CoA dehydrogenase / 3,2-trans-enoyl-CoA isomerase: EHHADH (103676178).
- 2-Hexaprenyl-3-methyl-5-hydroxy-6-methoxy-1,4-benzoquinone <=> Ubiquinone-6. 2-Hexaprenyl-3-methyl-5-hydroxy-6-methoxy-1,4-benzoquinone + S-Adenosyl-L-methionine <=> Ubiquinone-6 + S-Adenosyl-L-homocysteine (R02175, EC 2.1.1.64). Catalysed by polyprenyldihydroxybenzoate methyltransferase / 3-demethylubiquinol 3-O-methyltransferase: COQ3.
- Bilirubin <=> Bilirubin beta-diglucuronide. 2 UDP-glucuronate + Bilirubin <=> 2 UDP + Bilirubin beta-diglucuronide (R02389, EC 2.4.1.17). Catalysed by glucuronosyltransferase: UGT2B4 (103656298), 103656322, 103656324, 103662655, 103679183.
- Bilirubin beta-diglucuronide <=> D-Urobilinogen. Bilirubin beta-diglucuronide + 2 H2O + 3 Reduced acceptor <=> D-Urobilinogen + 2 D-Glucuronate + 3 Acceptor (R04979, EC 3.2.1.31). Catalysed by beta-glucuronidase: GUSB (103670241).
- Bilirubin <=> Biliverdin. Bilirubin + NAD+ <=> Biliverdin + NADH + H+ (R02391, EC 1.3.1.24). Catalysed by biliverdin reductase: BLVRA (103674578); biliverdin reductase / flavin reductase: BLVRB (103661047).
- Bilirubin <=> Biliverdin. Bilirubin + NADP+ <=> Biliverdin + NADPH + H+ (R02393, EC 1.3.1.24). Catalysed by biliverdin reductase: BLVRA; biliverdin reductase / flavin reductase: BLVRB.
- Prunasin <=> Mandelonitrile. Prunasin + H2O <=> Mandelonitrile + D-Glucose (R02558, EC 3.2.1.21). Catalysed by beta-glucosidase: 103658444.
- Long-chain acyl-CoA <=> Long-chain fatty acid. Long-chain acyl-CoA + H2O <=> Long-chain fatty acid + CoA (R09450, EC 3.1.2.2). Catalysed by acyl-coenzyme A thioesterase 1/2/4: 103674204, 103674212; acyl-coenzyme A thioesterase THEM4: THEM4 (103667498); acyl-coenzyme A thioesterase 7: ACOT7 (103666697); acyl-coenzyme A thioesterase THEM5: THEM5 (103667500).
- Long-chain acyl-CoA <=> Long-chain alcohol. Long-chain acyl-CoA + 2 NADPH + 2 H+ <=> Long-chain alcohol + 2 NADP+ + CoA (R10104, EC 1.2.1.84). Catalysed by alcohol-forming fatty acyl-CoA reductase: FAR2 (103656127), FAR1 (103682371).
- Prunasin <=> Amygdalin. Prunasin + D-Glucose <=> Amygdalin + H2O (R02985, EC 3.2.1.21). Catalysed by beta-glucosidase: 103658444.
- (S)-3-Hydroxybutanoyl-CoA <=> Crotonoyl-CoA. (S)-3-Hydroxybutanoyl-CoA <=> Crotonoyl-CoA + H2O (R03026, EC 4.2.1.17). Catalysed by enoyl-CoA hydratase: ECHS1 (103659639); enoyl-CoA hydratase / 3-hydroxyacyl-CoA dehydrogenase / 3,2-trans-enoyl-CoA isomerase: EHHADH; enoyl-CoA hydratase / long-chain 3-hydroxyacyl-CoA dehydrogenase: HADHA (103671672).
- (S)-2-Methylbutanoyl-CoA <=> 2-Methylbut-2-enoyl-CoA. (S)-2-Methylbutanoyl-CoA + Acceptor <=> 2-Methylbut-2-enoyl-CoA + Reduced acceptor (R03172, EC 1.3.8.1, 1.3.8.5, 1.3.8.7). Catalysed by butyryl-CoA dehydrogenase: ACADS; acyl-CoA dehydrogenase: ACADM; short-chain 2-methylacyl-CoA dehydrogenase: ACADSB.
- Links (S)-2-Methylbutanoyl-CoA and CoA. (S)-2-Methylbutanoyl-CoA + Enzyme N6-(dihydrolipoyl)lysine <=> CoA + [Dihydrolipoyllysine-residue (2-methylpropanoyl)transferase] S-(2-methylbutanoyl)dihydrolipoyllysine (R03174, EC 2.3.1.168). Catalysed by 2-oxoisovalerate dehydrogenase E2 component (dihydrolipoyl transacylase): DBT (103669332).
- Lathosterol <=> 5alpha-Cholest-8-en-3beta-ol (R03353, EC 5.3.3.5). Catalysed by cholestenol Delta-isomerase: EBP.
- Calcidiol <=> Vitamin D3. Calcidiol + [Oxidized NADPH---hemoprotein reductase] + H2O <=> Vitamin D3 + [Reduced NADPH---hemoprotein reductase] + Oxygen (R03611, EC 1.14.14.24). Catalysed by vitamin D 25-hydroxylase: 103682376.
- 5-Phosphoribosylamine <=> 5'-Phosphoribosylglycinamide. ATP + 5-Phosphoribosylamine + Glycine <=> ADP + Orthophosphate + 5'-Phosphoribosylglycinamide (R04144, EC 6.3.4.13). Catalysed by phosphoribosylamine--glycine ligase / phosphoribosylglycinamide formyltransferase / phosphoribosylformylglycinamidine cyclo-ligase: GART (103673116).
- 5'-Phosphoribosylglycinamide <=> 5'-Phosphoribosyl-N-formylglycinamide. 10-Formyltetrahydrofolate + 5'-Phosphoribosylglycinamide <=> Tetrahydrofolate + 5'-Phosphoribosyl-N-formylglycinamide (R04325, EC 2.1.2.2). Catalysed by phosphoribosylamine--glycine ligase / phosphoribosylglycinamide formyltransferase / phosphoribosylformylglycinamidine cyclo-ligase: GART.
- 5'-Phosphoribosyl-N-formylglycinamide <=> 2-(Formamido)-N1-(5'-phosphoribosyl)acetamidine. ATP + 5'-Phosphoribosyl-N-formylglycinamide + L-Glutamine + H2O <=> ADP + Orthophosphate + 2-(Formamido)-N1-(5'-phosphoribosyl)acetamidine + L-Glutamate (R04463, EC 6.3.5.3). Catalysed by phosphoribosylformylglycinamidine synthase: PFAS (103660490).
- 2-(Formamido)-N1-(5'-phosphoribosyl)acetamidine <=> Aminoimidazole ribotide. ATP + 2-(Formamido)-N1-(5'-phosphoribosyl)acetamidine <=> ADP + Orthophosphate + Aminoimidazole ribotide (R04208, EC 6.3.3.1). Catalysed by phosphoribosylamine--glycine ligase / phosphoribosylglycinamide formyltransferase / phosphoribosylformylglycinamidine cyclo-ligase: GART.
- 1-(5-Phospho-D-ribosyl)-5-amino-4-imidazolecarboxylate <=> Aminoimidazole ribotide. 1-(5-Phospho-D-ribosyl)-5-amino-4-imidazolecarboxylate <=> Aminoimidazole ribotide + CO2 (R04209, EC 4.1.1.21). Catalysed by phosphoribosylaminoimidazole carboxylase / phosphoribosylaminoimidazole-succinocarboxamide synthase: PAICS (103672750).
- 1-(5-Phospho-D-ribosyl)-5-amino-4-imidazolecarboxylate <=> 1-(5'-Phosphoribosyl)-5-amino-4-(N-succinocarboxamide)-imidazole. ATP + 1-(5-Phospho-D-ribosyl)-5-amino-4-imidazolecarboxylate + L-Aspartate <=> ADP + Orthophosphate + 1-(5'-Phosphoribosyl)-5-amino-4-(N-succinocarboxamide)-imidazole (R04591, EC 6.3.2.6). Catalysed by phosphoribosylaminoimidazole carboxylase / phosphoribosylaminoimidazole-succinocarboxamide synthase: PAICS.
- 1-(5'-Phosphoribosyl)-5-amino-4-(N-succinocarboxamide)-imidazole <=> 1-(5'-Phosphoribosyl)-5-amino-4-imidazolecarboxamide. 1-(5'-Phosphoribosyl)-5-amino-4-(N-succinocarboxamide)-imidazole <=> Fumarate + 1-(5'-Phosphoribosyl)-5-amino-4-imidazolecarboxamide (R04559, EC 4.3.2.2). Catalysed by adenylosuccinate lyase: ADSL (103676365).
- 1-(5'-Phosphoribosyl)-5-amino-4-imidazolecarboxamide <=> 1-(5'-Phosphoribosyl)-5-formamido-4-imidazolecarboxamide. 10-Formyltetrahydrofolate + 1-(5'-Phosphoribosyl)-5-amino-4-imidazolecarboxamide <=> Tetrahydrofolate + 1-(5'-Phosphoribosyl)-5-formamido-4-imidazolecarboxamide (R04560, EC 2.1.2.3). Catalysed by phosphoribosylaminoimidazolecarboxamide formyltransferase / IMP cyclohydrolase: ATIC.
- (2S,3S)-3-Hydroxy-2-methylbutanoyl-CoA <=> 2-Methylacetoacetyl-CoA. (2S,3S)-3-Hydroxy-2-methylbutanoyl-CoA + NAD+ <=> 2-Methylacetoacetyl-CoA + NADH + H+ (R04203, EC 1.1.1.178, 1.1.1.35). Catalysed by 3-hydroxyacyl-CoA dehydrogenase: HADH; enoyl-CoA hydratase / 3-hydroxyacyl-CoA dehydrogenase / 3,2-trans-enoyl-CoA isomerase: EHHADH; 3-hydroxyacyl-CoA dehydrogenase / 3-hydroxy-2-methylbutyryl-CoA dehydrogenase: HSD17B10 (103675231).
- (2S,3S)-3-Hydroxy-2-methylbutanoyl-CoA <=> 2-Methylbut-2-enoyl-CoA. (2S,3S)-3-Hydroxy-2-methylbutanoyl-CoA <=> 2-Methylbut-2-enoyl-CoA + H2O (R04204, EC 4.2.1.17). Catalysed by enoyl-CoA hydratase: ECHS1; enoyl-CoA hydratase / 3-hydroxyacyl-CoA dehydrogenase / 3,2-trans-enoyl-CoA isomerase: EHHADH; enoyl-CoA hydratase / long-chain 3-hydroxyacyl-CoA dehydrogenase: HADHA.
- Lathosterol <=> 7-Dehydrocholesterol. Lathosterol + 2 Ferrocytochrome b5 + Oxygen + 2 H+ <=> 7-Dehydrocholesterol + 2 Ferricytochrome b5 + 2 H2O (R07215, EC 1.14.19.20). Catalysed by Delta7-sterol 5-desaturase: SC5D.
- 1,7-Dimethylxanthine <=> Caffeine. Caffeine + NADPH + Oxygen + H+ <=> 1,7-Dimethylxanthine + NADP+ + Formaldehyde + H2O (R07939, EC 1.14.14.1). Catalysed by cytochrome P450 family 1 subfamily A2: 103678991.
- 1,7-Dimethylxanthine <=> 5-Acetylamino-6-formylamino-3-methyluracil (R07940, EC 2.3.1.5). Catalysed by arylamine N-acetyltransferase: 103677031.
- 1,7-Dimethylxanthine <=> 1,7-Dimethyluric acid. 1,7-Dimethylxanthine + Oxygen + H2O <=> 1,7-Dimethyluric acid + Hydrogen peroxide (R07977, EC 1.17.3.2). Catalysed by xanthine dehydrogenase/oxidase: XDH (103671606).
- alpha-D-Glucose <=> alpha-D-Glucose 6-phosphate. alpha-D-Glucose + ADP <=> alpha-D-Glucose 6-phosphate + AMP (R09085, EC 2.7.1.147). Catalysed by ADP-dependent glucokinase: ADPGK.
- Very-long-chain (3R)-3-hydroxyacyl-CoA <=> Very-long-chain 3-oxoacyl-CoA. Very-long-chain (3R)-3-hydroxyacyl-CoA + NADP+ <=> Very-long-chain 3-oxoacyl-CoA + NADPH + H+ (R10826, EC 1.1.1.330). Catalysed by 17beta-estradiol 17-dehydrogenase / very-long-chain 3-oxoacyl-CoA reductase: HSD17B12 (103672348).
- Very-long-chain (3R)-3-hydroxyacyl-CoA <=> Very-long-chain trans-2,3-dehydroacyl-CoA. Very-long-chain (3R)-3-hydroxyacyl-CoA <=> Very-long-chain trans-2,3-dehydroacyl-CoA + H2O (R10827, EC 4.2.1.134). Catalysed by very-long-chain (3R)-3-hydroxyacyl-CoA dehydratase: HACD4 (103662151), HACD1 (103664207), HACD2 (103678825), HACD3 (103679073).
- Very-long-chain trans-2,3-dehydroacyl-CoA <=> Very-long-chain acyl-CoA. Very-long-chain acyl-CoA + NADP+ <=> Very-long-chain trans-2,3-dehydroacyl-CoA + NADPH + H+ (R10828, EC 1.3.1.93). Catalysed by very-long-chain enoyl-CoA reductase: TECR (103682180).
- UDP-glucose <=> D-Glucose 1-phosphate. UDP-glucose + H2O <=> UMP + D-Glucose 1-phosphate (R00287, EC 3.6.1.9). Catalysed by ectonucleotide pyrophosphatase/phosphodiesterase family member 1/3: ENPP3 (103663410), ENPP1 (103663506).
- UDP-glucose <=> D-Glucose 1-phosphate. UTP + D-Glucose 1-phosphate <=> Diphosphate + UDP-glucose (R00289, EC 2.7.7.9). Catalysed by UTP--glucose-1-phosphate uridylyltransferase: UGP2 (103671318).
- UDP-glucose <=> Amylose. UDP-glucose + Amylose <=> UDP + Amylose (R00292, EC 2.4.1.11). Catalysed by glycogen synthase: GYS1 (103657110), GYS2 (103665227); glycogenin: GYG2 (103666302), GYG1 (103681483).
- D-Fructose <=> D-Fructose 6-phosphate. ATP + D-Fructose <=> ADP + D-Fructose 6-phosphate (R00760, EC 2.7.1.1). Catalysed by hexokinase: HK3, HKDC1, HK1, HK2.
- Sucrose <=> D-Fructose. Sucrose + H2O <=> D-Fructose + D-Glucose (R00801, EC 3.2.1.10, 3.2.1.20, 3.2.1.48). Catalysed by sucrase-isomaltase: SI (103664425); maltase-glucoamylase: MGAM (103669012), 103669102; lysosomal alpha-glucosidase: GAA (103665978); neutral alpha-glucosidase C: GANC (103673428).
- (S)-3-Methyl-2-oxopentanoic acid + Enzyme N6-(lipoyl)lysine <=> [Dihydrolipoyllysine-residue (2-methylpropanoyl)transferase] S-(2-methylbutanoyl)dihydrolipoyllysine + CO2 (R04225, EC 1.2.4.4). Catalysed by 2-oxoisovalerate dehydrogenase E1 component subunit alpha: BCKDHA (103677383); 2-oxoisovalerate dehydrogenase E1 component subunit beta: BCKDHB (103657422).
- Episterol + 2 Ferrocytochrome b5 + Oxygen + 2 H+ <=> 5,7,24(28)-Ergostatrienol + 2 Ferricytochrome b5 + 2 H2O (R07505). Catalysed by Delta7-sterol 5-desaturase: SC5D.
- Enzyme N6-(dihydrolipoyl)lysine + NAD+ <=> Enzyme N6-(lipoyl)lysine + NADH + H+ (R07618, EC 1.8.1.4). Catalysed by dihydrolipoyl dehydrogenase: DLD.

## Other genes on the map
- PDHX (103659320): dihydrolipoamide dehydrogenase-binding protein of pyruvate dehydrogenase complex [K13997]
- BPNT2 (103677505): Golgi-resident adenosine 3',5'-bisphosphate 3'-phosphatase [K15759; EC 3.1.3.7]

This pathway is Biosynthesis of secondary metabolites - Ursus maritimus (polar bear).
KEGG pathway umr01110

## Modules complete in this genome
- C10-C20 isoprenoid biosynthesis, non-plant eukaryotes (M00367)
- C5 isoprenoid biosynthesis, mevalonate pathway (M00095)
- Heme biosynthesis, animals and fungi, glycine => heme (M00868)
